Methionine and cysteine metabolism in Solobacterium moorei F0204
Subsystem of AGORA2 Solobacterium moorei F0204, a genome-scale metabolic model of Solobacterium moorei F0204, version 2.01. It holds 13 reactions and 12 genes.

- 3-Mercaptolactate + NAD+ <-> H+ + 3-mercaptopyruvate + NADH in the cytosol. 3-Mercaptolactate:NAD+ Oxidoreductase (EC 1.1.1.27), encoded by g.3055.peg.1199. MetaNetX MNXR69411.
- L-Methionine Sulfoxide + Reduced thioredoxin <-> H2O + L-methionine + Oxidized thioredoxin in the cytosol. L-methionine-S-oxide reductase, reversible (EC 1.8.4.13, 1.8.4.14), encoded by g.3055.peg.766. MetaNetX MNXR83306.
- ATP + H2O + L-methionine -> S-Adenosyl-L-methionine + phosphate + Diphosphate in the cytosol. Methionine Adenosyltransferase (EC 2.5.1.6), encoded by g.3055.peg.1285. Rhea 21083; KEGG R00177; MetaNetX MNXR101407.
- S-Adenosyl-L-methionine + DNA cytosine -> S-Adenosyl-L-homocysteine + DNA 5-methylcytosine + H+ in the cytosol. S-Adenosyl-L-methionine DNA cytosine-5--methyltransferase, encoded by g.3055.peg.1417. MetaNetX MNXR59724.
- S-Adenosyl-L-homocysteine + H2O <-> Adenosine + L-homocysteine in the cytosol. Adenosylhomocysteinase (EC 3.3.1.1), encoded by g.3055.peg.1923. MetaNetX MNXR578.
- L-homocysteine + L-serine -> L-cystathionine + H2O in the cytosol. Cystathionine Beta-Synthase (EC 4.2.1.22), encoded by 706433.3.1233_5.peg. Rhea 10115; KEGG R01290; MetaNetX MNXR97019.
- S-Adenosyl-L-homocysteine + H2O <-> Adenine + S-Ribosyl-L-homocysteine in the cytosol. S-adenosylhomocysteine nucleosidase reversible (EC 3.2.2.9), encoded by (g.3055.peg.420) and (g.3055.peg.420). MetaNetX MNXR579.
- S-Ribosyl-L-homocysteine -> 4,5-dihydroxy-2,3-pentanedione + L-homocysteine in the cytosol. S-ribosylhomocysteine cleavage enzyme (EC 4.4.1.21), encoded by g.3055.peg.344. MetaNetX MNXR4623.
- O-Acetyl-L-serine + Reduced thioredoxin + thiosulfate(2-) <-> Acetate + L-cysteine + H+ + Sulfite + Oxidized thioredoxin in the cytosol. cysteine synthase (Thiosulfate) (EC 2.5.1.47), encoded by 706433.3.peg.1233. MetaNetX MNXR82091.
- L-cysteine + H2O -> Hydrogen sulfide + Ammonium + Pyruvate in the cytosol. Cysteine Desulfhydrase (EC 4.4.1.1), encoded by g.3055.peg.1442. MetaNetX MNXR82085.
- O-Acetyl-L-serine + Hydrogen sulfide -> Acetate + L-cysteine + H+ in the cytosol. cysteine synthase (EC 2.5.1.47), encoded by 706433.3.1233_5.peg. MetaNetX MNXR30965.
- Acetyl-CoA + L-serine -> O-Acetyl-L-serine + CoA in the cytosol. Serine acetyltransferase (EC 2.3.1.30), encoded by 706433.3.1232_1.peg. MetaNetX MNXR4808.
- L-serine -> Ammonium + Pyruvate in the cytosol. L-Serine Ammonia-Lyase Ec:4.3.1.17, encoded by g.3055.peg.372. MetaNetX MNXR84190.

Genes: g.3055.peg.1923, g.3055.peg.420, g.3055.peg.1417, g.3055.peg.1442, 706433.3.1233_5.peg, 706433.3.peg.1233, g.3055.peg.1199, g.3055.peg.1285, g.3055.peg.766, g.3055.peg.344, 706433.3.1232_1.peg, g.3055.peg.372